One subsystem of Path2Models BMID000000142231, a genome-scale metabolic model of Streptococcus mutans LJ23: 5 reactions and 4 genes.
The model assigns no subsystems; reactions are grouped by the KEGG pathway of their KEGG reaction, so a group may be only a fragment of its pathway. Arrows are two-way because the pipeline did not curate directions.

1. R07764, EC 4.2.1.134
   H2O + (2E)-Octadecenoyl-[acp] ⇌ 3-Hydroxyoctadecanoyl-[acp]  (intracellular)
   Genes: SMULJ23_0401

2. R07763, EC 1.1.1.100
   H(+) + 3-Oxostearoyl-[acp] + NADPH ⇌ 3-Hydroxyoctadecanoyl-[acp] + NADP(+)  (intracellular)
   Genes: SMULJ23_0398

3. R07759, EC 1.1.1.-, 1.1.1.211, 1.1.1.330
   H(+) + 3-oxooctadecanoyl-CoA(4-) + NADPH ⇌ 3-hydroxyoctadecanoyl-CoA(4-) + NADP(+)  (intracellular)
   Genes: SMULJ23_0398

4. R07762, EC 2.3.1.179, 2.3.1.199, 2.3.1.41
   CO(2) + 3-Oxostearoyl-[acp] + holo-[acyl-carrier protein] ⇌ carboxyacetyl-[acyl-carrier protein] + palmitoyl-[acyl-carrier protein]  (intracellular)
   Genes: SMULJ23_0399

5. R07765, EC 1.3.1.93
   H(+) + NADH(2-) + (2E)-Octadecenoyl-[acp] ⇌ Octadecanoyl-[acyl-carrier protein] + NAD(+)  (intracellular)
   Genes: SMULJ23_0396

Genes: SMULJ23_0401, SMULJ23_0399, SMULJ23_0398, SMULJ23_0396

Subsystem: Biosynthesis of unsaturated fatty acids